AGORA2 Parabacteroides johnsonii DSM 18315: Vitamin B2 metabolism
Organism: Parabacteroides johnsonii DSM 18315
13 reactions and 10 genes.
Reactions are grouped by the subsystem they have in other AGORA2 strains.

- D-ribulose 5-phosphate(2-) → 3,4-dihydroxy-2-butanone 4-phosphate + Formate + proton in the cytoplasm. 3,4-Dihydroxy-2-butanone-4-phosphate synthase (EC 4.1.99.12), encoded by 537006.5.3600_6.peg.
- 4-(1-D-Ribitylamino)-5-aminouracil + 3,4-dihydroxy-2-butanone 4-phosphate → 6,7-Dimethyl-8-(1-D-ribityl)lumazine + 2 Water + hydrogenphosphate in the cytoplasm. riboflavin synthase (EC 2.5.1.9), encoded by 537006.5.1688_8.peg.
- 2 6,7-Dimethyl-8-(1-D-ribityl)lumazine → 4-(1-D-Ribitylamino)-5-aminouracil + Riboflavin in the cytoplasm. riboflavin synthase (EC 2.5.1.9), encoded by 537006.5.60_10.peg.
- ATP + Riboflavin → ADP + FMN + proton in the cytoplasm. Riboflavin Kinase (EC 2.7.1.26), encoded by 537006.5.361_17_19.peg.
- ATP + FMN + proton → Flavin adenine dinucleotide oxidized + Diphosphate in the cytoplasm. FMN Adenylyltransferase (EC 2.7.7.2), encoded by 537006.5.361_17_19.peg.
- FMN + proton + Nicotinamide adenine dinucleotide phosphate - reduced → Reduced FMN + Nicotinamide adenine dinucleotide phosphate in the cytoplasm. FMN reductase (EC 1.5.1.29), encoded by 537006.5.peg.3470.
- 2,5-Diamino-6-(ribosylamino)-4-(3H)-pyrimidinone 5-phosphate + Water + proton → 5-Amino-6-(5-phosphoribosylamino)uracil + Ammonium in the cytoplasm. diaminohydroxyphosphoribosylaminopryrimidine deaminase (25drapp) (EC 3.5.4.26), encoded by 537006.5.3381_2_5.peg.
- 5-Amino-6-(5-phosphoribosylamino)uracil + proton + Nicotinamide adenine dinucleotide phosphate - reduced → 5-Amino-6-(5-phosphoribitylamino)uracil + Nicotinamide adenine dinucleotide phosphate in the cytoplasm. 5-amino-6-(5-phosphoribosylamino)uracil reductase (EC 1.1.1.193), encoded by 537006.5.3381_2_5.peg.
- 5-Amino-6-(5-phosphoribitylamino)uracil + Water → 4-(1-D-Ribitylamino)-5-aminouracil + hydrogenphosphate in the cytoplasm. pyrimidine phosphatase (EC 3.1.3.-), no gene assigned.
- 4 Fe2+ + 4 proton + O2 → 4 Fe3+ + 2 Water in the cytoplasm. Ferroxidase (EC 1.16.3.1), encoded by 537006.5.peg.975.
- GTP + 3 Water → 2,5-Diamino-6-hydroxy-4-(5-phosphoribosylamino)-pyrimidine + Formate + 2 proton + Diphosphate in the cytoplasm. GTP cyclohydrolase II (EC 3.5.4.25), encoded by 537006.5.3600_6.peg.
- 2,5-Diamino-6-hydroxy-4-(5-phosphoribosylamino)-pyrimidine + Water + proton → 5-Amino-6-(5-phosphoribosylamino)uracil + Ammonium in the cytoplasm. diaminohydroxyphosphoribosylaminopyrimidine deaminase (EC 3.5.4.26), encoded by 537006.5.peg.3381.
- ATP + GTP → AMP + Guanosine 3-diphosphate 5-triphosphate + proton in the cytoplasm. GTP diphosphokinase (EC 2.7.6.5), encoded by 537006.5.peg.2871 or 537006.5.peg.809.